MetaCyc:UMP biosynthesis I in an organism or community that the file does not name
Subsystem of Model Exported from COBRA Toolbox (emilpaulitz/PCM), a genome-scale metabolic model of an organism or community that the file does not name. It holds 5 reactions and 7 genes.

- H2O, water + 2 Adenosine 5-triphosphate + Glutamine + Bicarbonate -> 2 Adenosine 5-diphosphate + Orthophosphate + Glutamate + 2 H+, proton + Carbamoyl phosphate in the chloroplast. CBP synthase (EC 6.3.5.5), encoded by lcl_NC_052357.1_prot_XP_038899248.1_1839 and At3g27740.
- H2O, water + (S)-Dihydroorotate <-> 2 H+, proton + N-Carbamoyl-L-aspartate in the chloroplast. (S)-dihydroorotate amidohydrolase (EC 3.5.2.3), encoded by lcl_NC_052357.1_prot_XP_038897132.1_1653 or lcl_NC_052359.1_prot_XP_038903537.1_2970.
- Diphosphate, Pyrophosphate + Orotidine 5'-phosphate <-> 2 H+, proton + 5-Phosphoribosyl 1-pyrophosphate + Orotate in the chloroplast. orotidine-5'-phosphate:diphosphate phospho-alpha-D-ribosyl-transferase (EC 2.4.2.10), encoded by Potri.003G198500 or Potri.001G026300. Evidence and GPR from Uniprot or BRENDA
- Aspartate + Carbamoyl phosphate -> Orthophosphate + H+, proton + N-Carbamoyl-L-aspartate in the chloroplast. carbamoyl-phosphate:L-aspartate carbamoyltransferase (EC 2.1.3.2), encoded by lcl_NC_052359.1_prot_XP_038905711.1_591.
- Orotidine 5'-phosphate -> CO2, carbon dioxide + 2 H+, proton + Uridine 5-phosphate in the chloroplast. orotidine-5'-phosphate carboxy-lyase (UMP-forming) (EC 4.1.1.23), encoded by Potri.003G198500 or Potri.001G026300. Evidence and GPR from Uniprot or BRENDA